Path2Models BMID000000141330: Benzoate degradation
Organism: Aromatoleum aromaticum (strain EbN1)
30 reactions and 70 genes.
The model assigns no subsystems; reactions are grouped by the KEGG pathway of their KEGG reaction, so a group may be only a fragment of its pathway. Arrows are two-way because the pipeline did not curate directions.

1. Acetyl-CoA:acetyl-CoA C-acetyltransferase (MNXR341_i), EC 2.3.1.16, 2.3.1.9
   CoA + acetoacetyl-CoA(4-) ⇌ 2 acetyl-CoA(4-)  (intracellular)
   Genes: c1A212 or c2A172 or ebA3639 or ebA5202 or ebA5673 or p2A409

2. R05586 (MNXR16213_i), EC 2.3.1.-
   CoA + 3-oxopimeloyl-CoA(5-) ⇌ acetyl-CoA(4-) + glutaryl-CoA(5-)  (intracellular)
   Genes: ebA2768 or ebA5729

3. Succinyl-CoA:acetyl-CoA C-acyltransferase (MNXR209_i), EC 2.3.1.-, 2.3.1.16, 2.3.1.174
   CoA + 3-oxoadipyl-CoA(5-) ⇌ acetyl-CoA(4-) + succinyl-CoA(5-)  (intracellular)
   Genes: ebA2314 or p2A394

4. acetaldehyde:NAD+ oxidoreductase (CoA-acetylating) (MNXR353_i), EC 1.2.1.10
   H(+) + NADH(2-) + acetyl-CoA(4-) ⇌ CoA + acetaldehyde + NAD(+)  (intracellular)
   Genes: MetaCyc_GJTA_1574_MONOMER or MetaCyc_GJTA_2858_MONOMER or MetaCyc_GJTA_3588_MONOMER

5. R05581 (MNXR59882_i), EC 1.1.1.-
   H(+) + NADH(2-) + 6-oxocyclohex-1-ene-1-carboxyl-CoA ⇌ 6-hydroxycyclohex-1-ene-1-carbonyl-CoA(4-) + NAD(+)  (intracellular)
   Genes: ebA5297 or MetaCyc_GJTA_3050_MONOMER

6. Cyclohexa-1,5-dienecarbonyl-CoA hydro-lyase (MNXR6780_i), EC 4.2.1.100
   6-hydroxycyclohex-1-ene-1-carbonyl-CoA(4-) ⇌ cyclohexa-1,5-diene-1-carbonyl-CoA(4-) + H2O  (intracellular)
   Genes: ebA5296 or MetaCyc_GJTA_3049_MONOMER

7. cyclohexa-1,5-diene-1-carbonyl-CoA:ferredoxin oxidoreductase (aromatizing, ATP-forming) (MNXR6348_i), EC 1.3.7.8
   reduced ferredoxin + 2 H2O + benzoyl-CoA + 2 ATP ⇌ cyclohexa-1,5-diene-1-carbonyl-CoA(4-) + oxidized ferredoxin + 2 ADP + 2 phosphate  (intracellular)
   Genes: ebA5282 or ebA5284 or ebA5286 or ebA5287 or ebA742 or ebA744 or ebA748 or MetaCyc_GJTA_382_MONOMER or MetaCyc_GJTA_383_MONOMER or MetaCyc_GJTA_384_MONOMER or MetaCyc_GJTA_385_MONOMER or MetaCyc_GJTA_3041_MONOMER or MetaCyc_GJTA_3042_MONOMER or MetaCyc_GJTA_3043_MONOMER

8. benzoyl-CoA:acceptor oxidoreductase (MNXR56609_i), EC 1.3.7.9
   2 H(+) + reduced ferredoxin + 4-hydroxybenzoyl-CoA(4-) ⇌ oxidized ferredoxin + H2O + benzoyl-CoA  (intracellular)
   Genes: ebA3602 or ebA3603 or ebA3604 or MetaCyc_GJTA_2053_MONOMER or MetaCyc_GJTA_2054_MONOMER or MetaCyc_GJTA_2055_MONOMER

9. benzoate:CoA ligase (AMP-forming) (MNXR9744_i), EC 6.2.1.25
   diphosphate(3-) + AMP + benzoyl-CoA ⇌ CoA + benzoate + ATP  (intracellular)
   Genes: ebA2757 or ebA5301 or MetaCyc_GJTA_1572_MONOMER or MetaCyc_GJTA_3053_MONOMER

10. R05582 (MNXR59883_i), EC 1.1.1.-
   H(+) + NADH(2-) + 2-ketocyclohexane-1-carboxyl-CoA ⇌ 2-hydroxy-cyclohexane-1-carboxyl-CoA + NAD(+)  (intracellular)
   Genes: ebA1956 or ebA723 or MetaCyc_GJTA_1097_MONOMER

11. R05600 (MNXR59890_i), EC 4.2.1.-
   H2O + cyclohex-1-ene-1-carboxyl-CoA ⇌ 2-hydroxy-cyclohexane-1-carboxyl-CoA  (intracellular)
   Genes: ebA1961 or MetaCyc_GJTA_1096_MONOMER

12. pimeloyl-CoA:NAD+ oxidoreductase (MNXR6981_i), EC 1.3.1.62
   H(+) + NADH(2-) + 2,3-didehydropimeloyl-CoA ⇌ NAD(+) + pimeloyl-CoA(5-)  (intracellular)
   Genes: ebA5669 or MetaCyc_GJTA_3267_MONOMER

13. 3-hydroxypimeloyl-CoA:NAD+ oxidoreductase (MNXR6569_i), EC 1.1.1.259
   H(+) + NADH(2-) + 3-oxopimeloyl-CoA(5-) ⇌ 3-hydroxypimeloyl-CoA(5-) + NAD(+)  (intracellular)

14. R05594 (MNXR59888_i), EC 3.7.1.-
   2 H2O + 6-oxocyclohex-1-ene-1-carboxyl-CoA ⇌ H(+) + 3-hydroxypimeloyl-CoA(5-)  (intracellular)
   Genes: ebA5298

15. R05601 (MNXR16222_i), EC 4.2.1.-
   H2O + 2,3-didehydropimeloyl-CoA ⇌ 3-hydroxypimeloyl-CoA(5-)  (intracellular)

16. 2-Hydroxymuconate semialdehyde:NAD+ 6-oxidoreductase (MNXR55632_i), EC 1.2.1.-, 1.2.1.32, 1.2.1.85
   2-Hydroxymuconate semialdehyde + H2O + NAD(+) ⇌ H(+) + NADH(2-) + (3E)-2-oxohex-3-enedioate  (intracellular)
   Genes: MetaCyc_GJTA_2653_MONOMER

17. 4-Oxalocrotonate carboxy-lyase (MNXR59375_i), EC 4.1.1.77
   H(+) + (3E)-2-oxohex-3-enedioate ⇌ CO(2) + 2-Hydroxy-2,4-pentadienoate  (intracellular)

18. Glutaconyl-1-CoA carboxy-lyase (MNXR8533_i), EC 1.3.8.6, 4.1.1.70
   H(+) + trans-glutaconyl-CoA ⇌ CO(2) + crotonoyl-CoA(4-)  (intracellular)
   Genes: MetaCyc_GJTA_1708_MONOMER

19. (S)-3-Hydroxybutanoyl-CoA hydro-lyase (MNXR1863_i), EC 4.2.1.-, 4.2.1.116, 4.2.1.17, 4.2.1.55
   H2O + crotonoyl-CoA(4-) ⇌ (S)-3-hydroxybutanoyl-CoA(4-)  (intracellular)
   Genes: c1A208 or ebA1321 or MetaCyc_GJTA_4370_MONOMER or MetaCyc_GJTA_370_MONOMER or MetaCyc_GJTA_1298_MONOMER or MetaCyc_GJTA_2098_MONOMER or MetaCyc_GJTA_3775_MONOMER

20. (S)-3-Hydroxybutanoyl-CoA:NADP+ oxidoreductase (MNXR5688_i), EC 1.1.1.157, 1.1.1.35
   H(+) + acetoacetyl-CoA(4-) + NADPH ⇌ (S)-3-hydroxybutanoyl-CoA(4-) + NADP(+)  (intracellular)
   Genes: c2A173 or ebA3543 or ebA4742 or p2A392 or p2A408 or c1A208 or ebA2315

21. 3-oxoadipate:NADP+ oxidoreductase (MNXR7242_i), EC 1.3.1.32
   H(+) + maleylacetate + NADPH ⇌ NADP(+) + 3-oxoadipate  (intracellular)
   Genes: MetaCyc_GJTA_2653_MONOMER

22. 4-carboxymethylbut-3-en-4-olide enol-lactonohydrolase (MNXR4008_i), EC 3.1.1.24
   H2O + 5-oxo-4,5-dihydro-2-furylacetate ⇌ H(+) + 3-oxoadipate  (intracellular)

23. 4-hydroxybenzoate,NADPH:oxygen oxidoreductase (3-hydroxylating) (MNXR230_i), EC 1.14.13.2, 1.14.13.33
   H2O + 3,4-dihydroxybenzoate + NADP(+) ⇌ H(+) + 4-hydroxybenzoate + dioxygen + NADPH  (intracellular)

24. 4-Hydroxybenzoate:CoA ligase (AMP-forming) (MNXR8588_i), EC 6.2.1.27
   diphosphate(3-) + AMP + 4-hydroxybenzoyl-CoA(4-) ⇌ CoA + 4-hydroxybenzoate + ATP  (intracellular)
   Genes: MetaCyc_GJTA_3088_MONOMER

25. Protocatechuate:oxygen 3,4-oxidoreductase (decyclizing) (MNXR4119_i), EC 1.13.11.3
   2 H(+) + 3-carboxy-cis,cis-muconate(3-) ⇌ 3,4-dihydroxybenzoate + dioxygen  (intracellular)

26. 4-Carboxymuconolactone carboxy-lyase (MNXR228_i), EC 4.1.1.44
   H(+) + 2-(carboxylatomethyl)-5-oxo-2,5-dihydro-2-furoate(2-) ⇌ CO(2) + 5-oxo-4,5-dihydro-2-furylacetate  (intracellular)
   Genes: MetaCyc_GJTA_2620_MONOMER

27. R05592 (MNXR59886_i), EC 3.1.2.-
   H2O + 2-ketocyclohexane-1-carboxyl-CoA ⇌ H(+) + pimeloyl-CoA(5-)  (intracellular)
   Genes: ebA1954 or MetaCyc_GJTA_1096_MONOMER

28. R05619 (MNXR59900_i), EC 1.3.-.-
   AH2 + cyclohex-1-ene-1-carboxyl-CoA ⇌ cyclohexane-1-carboxyl-CoA + an oxidized electron acceptor  (intracellular)
   Genes: ebA1959 or MetaCyc_GJTA_1099_MONOMER

29. R05620 (MNXR59901_i), EC 6.2.1.-
   diphosphate(3-) + AMP + cyclohexane-1-carboxyl-CoA ⇌ CoA + ATP + cyclohexanecarboxylate  (intracellular)
   Genes: ebA1960

30. 2-Carboxy-2,5-dihydro-5-oxofuran-2-acetate lyase (decyclizing) (MNXR3655_i), EC 5.5.1.2
   H(+) + 3-carboxy-cis,cis-muconate(3-) ⇌ 2-(carboxylatomethyl)-5-oxo-2,5-dihydro-2-furoate(2-)  (intracellular)